Generated by homology with MetaCyc database (JunGeng/Microbiota-D3): pyrimidine deoxyribonucleotides de novo biosynthesis I
Organism: Ruminococcus bromii
3 reactions and 2 genes.

1. dUTP diphosphatase;dUTP pyrophosphohydrolase;deoxyuridine 5'-triphosphate nucleotidohydrolase;deoxyuridine triphosphatase (DUTP-PYROP-RXN), EC 3.6.1.23, 3.6.1.9
   dUTP + H2O -> dUMP + diphosphate + H+  (system)
   Genes: WP_092978460.1
   Rhea 10249; KEGG R02100

2. dTDP kinase (DTDPKIN-RXN), EC 2.7.4.6
   ATP + dTDP -> ADP + dTTP  (system)
   Genes: WP_092978938.1
   Rhea 27683; KEGG R02093

3. dCDP kinase (DCDPKIN-RXN), EC 2.7.4.6
   ATP + dCDP -> ADP + dCTP  (system)
   Genes: WP_092978938.1
   Rhea 27679; KEGG R02326